Nitrogen metabolism in Escherichia coli KTE120
Subsystem of AGORA2 Escherichia coli KTE120, a genome-scale metabolic model of Escherichia coli KTE120, version 2.01. It holds 7 reactions and 6 genes.

1. carbamate hydro-lyase (CBMTHL), EC 4.2.1.104
   Cyanate + Water => Carbamate  (cytosol)
   Genes: WP_000616243.1 or WII_RS20730
   MetaNetX MNXR17227

2. carbamate hydro-lyase (CBMTHL2), EC 4.2.1.104
   Carbamate + 2 proton <=> Carbon dioxide + Ammonium  (cytosol)
   Genes: WII_RS20730 or WP_000616243.1
   MetaNetX MNXR81877

3. Cyanate C-N-lyase (CYNTCNL)
   Cyanate + proton + Bicarbonate <=> Carbamate + Carbon dioxide  (cytosol)
   Genes: WP_000616243.1 or WII_RS20730

4. NADH:hydroxylamine oxidoreductase (HAMNOR)
   Water + Nicotinamide adenine dinucleotide + Ammonium <=> 2 proton + Hydroxylamine + Nicotinamide adenine dinucleotide - reduced  (cytosol)
   Genes: WP_000458809.1 or WII_RS10020

5. nitric oxide dioxygenase (NODOx), EC 1.14.12.17
   Nicotinamide adenine dinucleotide - reduced + 2 Nitric oxide + 2 O2 => proton + Nicotinamide adenine dinucleotide + 2 Nitrate  (cytosol)
   Genes: 1169379.3.2940_88.peg
   MetaNetX MNXR3849

6. nitric oxide dioxygenase (NODOy), EC 1.14.12.17
   Nicotinamide adenine dinucleotide phosphate - reduced + 2 Nitric oxide + 2 O2 => proton + Nicotinamide adenine dinucleotide phosphate + 2 Nitrate  (cytosol)
   Genes: 1169379.3.2940_88.peg
   MetaNetX MNXR3850

7. Ureidoglycolate hydrolase (UGLYCH), EC 3.5.3.19
   Water + 2 proton + (-)-Ureidoglycolate => Carbon dioxide + glyoxylate + 2 Ammonium  (cytosol)
   Genes: WII_RS13180
   MetaNetX MNXR84388